One subsystem of 1590.4735 (emmamglass/ProbioticsAndWomensHealth), a genome-scale metabolic model of Lactiplantibacillus plantarum: 3 reactions and 6 genes.
The model file names no subsystems; reactions are grouped by the subsystem or pathway that their identifiers have in BiGG, VMH, KEGG or MetaCyc, so a group may be only a fragment of its pathway.
Identifiers like lps:LPST_C2900 are KEGG genes, often of other species, which seem to stand in for this genome's matching genes.

1. D-fructose-6-phosphate D-erythrose-4-phosphate-lyase (adding phosphate, acetyl-phosphate-forming), EC 4.1.2.22
   6-O-phosphonato-beta-D-fructofuranose + Phosphate → H2O + Acetylphosphate + D-Erythrose4-phosphate  (cytosol)
   Genes: lps:LPST_C2900 or lpl:lp_2659

2. Transketolase, Putative, EC 2.2.1.1
   D-fructose-6-phosphate + Glyceraldehyde3-phosphate ⇌ D-Xylulose5-phosphate + D-Erythrose4-phosphate  (cytosol)
   Genes: lps:LPST_C2888 or lps:LPST_C0868 or apv:Apar_0129

3. Sedoheptulose 1,7-Bisphosphate D-Glyceraldehyde-3-Phosphate-Lyase, EC 4.1.2.-, 4.1.2.13
   Glycerone-phosphate + D-Erythrose4-phosphate ⇌ Sedoheptulose 1,7-bisphosphate  (cytosol)
   Genes: lpl:lp_0330

Genes: lps:LPST_C2900, lpl:lp_2659, lps:LPST_C2888, lps:LPST_C0868, apv:Apar_0129, lpl:lp_0330

Subsystem: Carbon fixation in photosynthetic organisms